Model Exported from COBRA Toolbox (emilpaulitz/PCM), a genome-scale metabolic model of an organism or community that the file does not name: subsystems with one or two reactions (part 1 of 3)

- alpha-Ketoglutarate, 2-Oxoglutarate + Glutamine + 2 H+, proton + 2 Reduced ferredoxin => 2 Glutamate + 2 Oxidized ferredoxin in the chloroplast. L-glutamate:ferredoxin oxidoreductase (transaminating) (EC 1.4.7.1), encoded by LOC117920766 or LOC117933639 or lcl_NC_048438.1_prot_XP_034694269.1_1829 or lcl_NC_048446.1_prot_XP_034710998.1_1381 or lcl_NC_048446.1_prot_XP_034710999.1_1382 or lcl_NC_048446.1_prot_XP_034711000.1_1383 or lcl_NC_048446.1_prot_XP_034711001.1_1384.
Subsystem: MetaCyc:L-glutamate biosynthesis V

- alpha-Ketoglutarate, 2-Oxoglutarate + Glutamine + 2 H+, proton + 2 Reduced ferredoxin => 2 Glutamate + 2 Oxidized ferredoxin in the chloroplast. L-glutamate:ferredoxin oxidoreductase (transaminating) (EC 1.4.7.1), encoded by LOC117920766 or LOC117933639 or lcl_NC_048438.1_prot_XP_034694269.1_1829 or lcl_NC_048446.1_prot_XP_034710998.1_1381 or lcl_NC_048446.1_prot_XP_034710999.1_1382 or lcl_NC_048446.1_prot_XP_034711000.1_1383 or lcl_NC_048446.1_prot_XP_034711001.1_1384.
- Adenosine 5-triphosphate + Ammonia + Glutamate => Adenosine 5-diphosphate + Orthophosphate + Glutamine + H+, proton in the chloroplast. Gln synthetase (EC 6.3.1.2), encoded by LOC117914773 or LOC117917670 or lcl_NC_048431.1_prot_XP_034691755.1_347 or lcl_NC_048435.1_prot_XP_034686127.1_585 or lcl_NC_048437.1_prot_XP_034689910.1_2665 or lcl_NC_048444.1_prot_XP_034707480.1_1403 or lcl_NC_048447.1_prot_XP_034673482.1_1590.
Subsystem: MetaCyc:ammonia assimilation cycle II

- alpha-Ketoglutarate, 2-Oxoglutarate + Glutamine + 2 H+, proton + 2 Reduced ferredoxin => 2 Glutamate + 2 Oxidized ferredoxin in the chloroplast. L-glutamate:ferredoxin oxidoreductase (transaminating) (EC 1.4.7.1), encoded by LOC117920766 or LOC117933639 or lcl_NC_048438.1_prot_XP_034694269.1_1829 or lcl_NC_048446.1_prot_XP_034710998.1_1381 or lcl_NC_048446.1_prot_XP_034710999.1_1382 or lcl_NC_048446.1_prot_XP_034711000.1_1383 or lcl_NC_048446.1_prot_XP_034711001.1_1384.
- Adenosine 5-triphosphate + Ammonia + Glutamate => Adenosine 5-diphosphate + Orthophosphate + Glutamine + H+, proton in the chloroplast. Gln synthetase (EC 6.3.1.2), encoded by LOC117914773 or LOC117917670 or lcl_NC_048431.1_prot_XP_034691755.1_347 or lcl_NC_048435.1_prot_XP_034686127.1_585 or lcl_NC_048437.1_prot_XP_034689910.1_2665 or lcl_NC_048444.1_prot_XP_034707480.1_1403 or lcl_NC_048447.1_prot_XP_034673482.1_1590.
Subsystem: MetaCyc:glutamate-glutamine shuttle

- O2, oxygen + 2 L-Tyrosine => 2 3,4-Dihydroxy-L-phenylalanine in the chloroplast. 1,2-benzenediol:oxygen oxidoreductase (EC 1.10.3.1, 1.14.18.1), encoded by LOC117923832.
- S-Adenosylmethionine + (S)-Scoulerine => Adenosylhomocysteine + H+, proton + Isocorypalmine in the chloroplast. S-adenosyl-L-methionine:(S)-scoclaurine 9-O-methyltransferase (EC 2.1.1.117), encoded by lcl_NC_048446.1_prot_XP_034710863.1_214 or ndhD_GeneID:38346230_NADH_dehydrogenase_subunit_4. Evidence and GPR from Uniprot or BRENDA
Subsystem: Isoquinoline alkaloid biosynthesis

- Nicotinamide adenine dinucleotide - reduced + alpha-Ketoglutarate, 2-Oxoglutarate + Glutamine + H+, proton => Nicotinamide adenine dinucleotide + 2 Glutamate in the chloroplast. L-glutamate:NAD+ oxidoreductase (transaminating) (EC 1.4.1.14), encoded by lcl_NC_048446.1_prot_XP_034710998.1_1381 or lcl_NC_048446.1_prot_XP_034710999.1_1382 or lcl_NC_048446.1_prot_XP_034711000.1_1383 or lcl_NC_048446.1_prot_XP_034711001.1_1384.
Subsystem: MetaCyc:L-glutamate biosynthesis IV

- Nicotinamide adenine dinucleotide - reduced + alpha-Ketoglutarate, 2-Oxoglutarate + Glutamine + H+, proton => Nicotinamide adenine dinucleotide + 2 Glutamate in the chloroplast. L-glutamate:NAD+ oxidoreductase (transaminating) (EC 1.4.1.14), encoded by lcl_NC_048446.1_prot_XP_034710998.1_1381 or lcl_NC_048446.1_prot_XP_034710999.1_1382 or lcl_NC_048446.1_prot_XP_034711000.1_1383 or lcl_NC_048446.1_prot_XP_034711001.1_1384.
- Adenosine 5-triphosphate + Ammonia + Glutamate => Adenosine 5-diphosphate + Orthophosphate + Glutamine + H+, proton in the chloroplast. Gln synthetase (EC 6.3.1.2), encoded by LOC117914773 or LOC117917670 or lcl_NC_048431.1_prot_XP_034691755.1_347 or lcl_NC_048435.1_prot_XP_034686127.1_585 or lcl_NC_048437.1_prot_XP_034689910.1_2665 or lcl_NC_048444.1_prot_XP_034707480.1_1403 or lcl_NC_048447.1_prot_XP_034673482.1_1590.
Subsystem: MetaCyc:ammonia assimilation cycle I

- Nicotinamide adenine dinucleotide phosphate - reduced + H+, proton + Glutathione disulfide => Nicotinamide adenine dinucleotide phosphate + 2 Glutathione in the chloroplast. glutathione:NADP+ oxidoreductase (EC 1.8.1.7), encoded by LOC117919261.
Subsystem: MetaCyc:glutathione-peroxide redox reactions

- Adenosine 5-triphosphate + Uridine 5-phosphate <=> Adenosine 5-diphosphate + Uridine diphosphate in the chloroplast. ATP:UMP phosphotransferase (EC 2.7.4.14, 2.7.4.22), encoded by LOC117912828.
- Adenosine 5-triphosphate + Uridine diphosphate => Adenosine 5-diphosphate + Uridine triphosphate in the chloroplast. ATP:UDP phosphotransferase (EC 2.7.4.6), encoded by LOC117903978 or lcl_NC_048447.1_prot_XP_034672398.1_153.
Subsystem: MetaCyc:UTP and CTP de novo biosynthesis

- Serine => Ammonia + Pyruvate in the chloroplast. L-serine ammonia-lyase (EC 4.3.1.19, 4.3.1.17), encoded by LOC117920782.
Subsystem: MetaCyc:glycine degradation

- H2O, water + Nicotinamide adenine dinucleotide + Acetaldehyde => Nicotinamide adenine dinucleotide - reduced + Acetate + 2 H+, proton in the chloroplast. acetaldehyde:NAD+ oxidoreductase (EC 1.2.1.3, 1.2.1.5), encoded by LOC117915686. Imported from aragem model, gpr from Uniprot
- Adenosine 5-triphosphate + Coenzyme A + Acetate => Diphosphate, Pyrophosphate + Adenosine 5-monophosphate + [FA0705] CoA 2:0 [Acetyl coenzyme A] in the chloroplast. Acetate:CoA ligase (AMP-forming) (EC 6.2.1.1), encoded by LOC117929804 or lcl_NC_048444.1_prot_XP_034706109.1_922.
Subsystem: MetaCyc:ethanol degradation II

- H2O, water + Glutamine => Ammonia + Glutamate in the chloroplast. L-glutamine amidohydrolase (EC 1.4.7.1, 2.6.1.85, 6.3.4.2, 6.3.5.5), encoded by LOC117912802 or LOC117920766 or LOC117933639 or lcl_NC_048438.1_prot_XP_034694269.1_1829 or lcl_NC_048446.1_prot_XP_034710998.1_1381 or lcl_NC_048446.1_prot_XP_034710999.1_1382 or lcl_NC_048446.1_prot_XP_034711000.1_1383 or lcl_NC_048446.1_prot_XP_034711001.1_1384.
Subsystem: MetaCyc:L-glutamine degradation I

- alpha-Ketoglutarate, 2-Oxoglutarate + L-Alanine <=> Pyruvate + Glutamate in the chloroplast. L-alanine:2-oxoglutarate aminotransferase (EC 2.6.1.2), encoded by lcl_NC_048431.1_prot_XP_034683834.1_1066 or lcl_NC_048431.1_prot_XP_034683844.1_1067 or lcl_NC_048431.1_prot_XP_034683853.1_1068 or lcl_NC_048431.1_prot_XP_034683862.1_1069 or lcl_NC_048431.1_prot_XP_034683870.1_1070.
Subsystem: MetaCyc:L-alanine biosynthesis II

- alpha-Ketoglutarate, 2-Oxoglutarate + L-Alanine <=> Pyruvate + Glutamate in the chloroplast. L-alanine:2-oxoglutarate aminotransferase (EC 2.6.1.2), encoded by lcl_NC_048431.1_prot_XP_034683834.1_1066 or lcl_NC_048431.1_prot_XP_034683844.1_1067 or lcl_NC_048431.1_prot_XP_034683853.1_1068 or lcl_NC_048431.1_prot_XP_034683862.1_1069 or lcl_NC_048431.1_prot_XP_034683870.1_1070.
- H2O, water + Nicotinamide adenine dinucleotide + Glutamate <=> Nicotinamide adenine dinucleotide - reduced + Ammonia + alpha-Ketoglutarate, 2-Oxoglutarate + H+, proton in the chloroplast. L-glutamate:NAD+ oxidoreductase (deaminating) (EC 1.4.1.14, 1.4.1.2, 1.4.1.3), encoded by lcl_NC_048446.1_prot_XP_034710998.1_1381 or lcl_NC_048446.1_prot_XP_034710999.1_1382 or lcl_NC_048446.1_prot_XP_034711000.1_1383 or lcl_NC_048446.1_prot_XP_034711001.1_1384. Imported from aragem model, gpr from Uniprot
Subsystem: MetaCyc:L-alanine degradation II (to D-lactate)

- alpha-Ketoglutarate, 2-Oxoglutarate + L-Alanine <=> Pyruvate + Glutamate in the chloroplast. L-alanine:2-oxoglutarate aminotransferase (EC 2.6.1.2), encoded by lcl_NC_048431.1_prot_XP_034683834.1_1066 or lcl_NC_048431.1_prot_XP_034683844.1_1067 or lcl_NC_048431.1_prot_XP_034683853.1_1068 or lcl_NC_048431.1_prot_XP_034683862.1_1069 or lcl_NC_048431.1_prot_XP_034683870.1_1070.
Subsystem: MetaCyc:L-alanine degradation III

- 2 H+, proton + 2 Superoxide <=> O2, oxygen + Hydrogen peroxide in the chloroplast. superoxide:superoxide oxidoreductase (EC 1.15.1.1), encoded by LOC117916848.
Subsystem: MetaCyc:reactive oxygen species degradation

- 2 H+, proton + 2 Superoxide <=> O2, oxygen + Hydrogen peroxide in the chloroplast. superoxide:superoxide oxidoreductase (EC 1.15.1.1), encoded by LOC117916848.
Subsystem: MetaCyc:superoxide radicals degradation

- Nicotinamide adenine dinucleotide + Malate <=> Nicotinamide adenine dinucleotide - reduced + Oxaloacetate + H+, proton in the chloroplast. (S)-malate:NAD+ oxidoreductase (EC 1.1.1.37), encoded by LOC117904394 or LOC117930858.
Subsystem: MetaCyc:malate-oxaloacetate shuttle I

- Nicotinamide adenine dinucleotide + Malate <=> Nicotinamide adenine dinucleotide - reduced + Oxaloacetate + H+, proton in the chloroplast. (S)-malate:NAD+ oxidoreductase (EC 1.1.1.37), encoded by LOC117904394 or LOC117930858.
- Nicotinamide adenine dinucleotide phosphate + Malate <=> Nicotinamide adenine dinucleotide phosphate - reduced + Oxaloacetate + H+, proton in the chloroplast. (S)-malate:NADP+ oxidoreductase (EC 1.1.1.82), encoded by lcl_NC_048443.1_prot_XP_034705284.1_1561.
Subsystem: MetaCyc:malate-oxaloacetate shuttle II

- alpha-Ketoglutarate, 2-Oxoglutarate + Aspartate <=> Glutamate + Oxaloacetate in the chloroplast. L-Aspartate:2-oxoglutarate aminotransferase (EC 2.6.1.1), encoded by LOC117913594 or LOC117918672 or lcl_NC_048434.1_prot_XP_034684491.1_828 or lcl_NC_048437.1_prot_XP_034691379.1_407 or lcl_NC_048437.1_prot_XP_034691380.1_408.
Subsystem: MetaCyc:L-aspartate biosynthesis

- alpha-Ketoglutarate, 2-Oxoglutarate + Aspartate <=> Glutamate + Oxaloacetate in the chloroplast. L-Aspartate:2-oxoglutarate aminotransferase (EC 2.6.1.1), encoded by LOC117913594 or LOC117918672 or lcl_NC_048434.1_prot_XP_034684491.1_828 or lcl_NC_048437.1_prot_XP_034691379.1_407 or lcl_NC_048437.1_prot_XP_034691380.1_408.
Subsystem: MetaCyc:L-aspartate degradation I

- Adenosine 5-triphosphate + Aspartate => Adenosine 5-diphosphate + Aspartyl-4-phosphate in the chloroplast. ATP:L-aspartate 4-phosphotransferase (EC 2.7.2.4), encoded by LOC117919964 or LOC117930862 or lcl_NC_048448.1_prot_XP_034675986.1_2927.
- Nicotinamide adenine dinucleotide phosphate + Orthophosphate + Aspartate 4-semialdehyde <=> Nicotinamide adenine dinucleotide phosphate - reduced + H+, proton + Aspartyl-4-phosphate in the chloroplast. L-Aspartate-4-semialdehyde:NADP+ oxidoreductase (phosphorylating) (EC 1.2.1.11), encoded by LOC117924137.
Subsystem: MetaCyc:L-homoserine biosynthesis

- Adenosine 5-triphosphate + Cytidine 5-monophosphate <=> Adenosine 5-diphosphate + CDP in the chloroplast. ATP:CMP phosphotransferase (EC 2.7.4.14, 2.7.4.25), no gene assigned. Imported from aragem model, gpr from Uniprot
- Adenosine 5-triphosphate + CDP => Adenosine 5-diphosphate + Cytidine triphosphate in the chloroplast. ATP:CDP phosphotransferase (EC 2.7.4.6), encoded by LOC117903978 or lcl_NC_048447.1_prot_XP_034672398.1_153.
Subsystem: MetaCyc:CMP phosphorylation

- Nicotinamide adenine dinucleotide - reduced + H+, proton + Dihydroxyacetone phosphate => Nicotinamide adenine dinucleotide + sn-Glycerol 3-phosphate in the chloroplast. sn-Glycerol-3-phosphate:NAD+ 2-oxidoreductase (EC 1.1.1.8), encoded by LOC117928044 or lcl_NC_048443.1_prot_XP_034703701.1_2237 or lcl_NC_048444.1_prot_XP_034706645.1_582.
Subsystem: MetaCyc:glycerol-3-phosphate shuttle

- Adenosine 5-triphosphate + Glutamate + Cysteine => Adenosine 5-diphosphate + Orthophosphate + gamma-L-Glutamyl-L-cysteine in the chloroplast. L-glutamate:L-cysteine gamma-ligase (ADP-forming) (EC 6.3.2.2), no gene assigned.
- Adenosine 5-triphosphate + Glycine + gamma-L-Glutamyl-L-cysteine => Adenosine 5-diphosphate + Orthophosphate + Glutathione + 2 H+, proton in the chloroplast. gamma-L-glutamyl-L-cysteine:glycine ligase (ADP-forming) (EC 6.3.2.3), encoded by LOC117931014. Imported from aragem model, gpr from Uniprot
Subsystem: MetaCyc:glutathione biosynthesis

- Hydrosulfide + O-Acetyl-L-serine => Acetate + Cysteine in the chloroplast. O3-acetyl-L-serine:hydrogen-sulfide 2-amino-2-carboxyethyltransferase; (EC 2.5.1.47), encoded by LOC117914618 or LOC117919679.
Subsystem: MetaCyc:L-cysteine biosynthesis I

- Nicotinamide adenine dinucleotide + 3-Hydroxypropanoate <=> Nicotinamide adenine dinucleotide - reduced + H+, proton + 3-Oxopropanoate in the chloroplast. 3-hydroxypropanoate:NAD+ oxidoreductase (EC 1.1.1.59), no gene assigned. Evidence and GPR from Uniprot or BRENDA
- Adenosine 5-triphosphate + Coenzyme A + 4 H+, proton + Propanoate => Diphosphate, Pyrophosphate + Adenosine 5-monophosphate + Propanoyl-CoA in the chloroplast. Propanoate:CoA ligase (AMP-forming) (EC 6.2.1.1), encoded by LOC117929804 or lcl_NC_048444.1_prot_XP_034706109.1_922.
Subsystem: MetaCyc:beta-alanine biosynthesis II

- Adenosine 5-triphosphate + dADP => Adenosine 5-diphosphate + dATP in the chloroplast. ATP:dADP phosphotransferase (EC 2.7.4.6), encoded by LOC117903978 or lcl_NC_048447.1_prot_XP_034672398.1_153.
Subsystem: MetaCyc:adenosine deoxyribonucleotides de novo biosynthesis I

- Nicotinamide adenine dinucleotide phosphate + H+, proton + 2 Reduced ferredoxin <=> Nicotinamide adenine dinucleotide phosphate - reduced + 2 Oxidized ferredoxin in the chloroplast. Ferredoxin:NADP+ oxidoreductase (EC 1.18.1.2), encoded by lcl_NC_048448.1_prot_XP_034675942.1_1720 and (lcl_NC_048434.1_prot_XP_034683052.1_1728 or lcl_NC_048448.1_prot_XP_034675942.1_1720).
Subsystem: MetaCyc:photosynthesis light reactions I (plastocyanin)

- H+, proton + Prephenate <=> H2O, water + CO2, carbon dioxide + Phenylpyruvate in the chloroplast. prephenate hydro-lyase (decarboxylating; phenylpyruvate-forming) (EC 4.2.1.91, 4.2.1.51), encoded by LOC117916410 or lcl_NC_048436.1_prot_XP_034688597.1_194.
Subsystem: MetaCyc:L-phenylalanine biosynthesis III (cytosolic, plants)

- Adenosine 5-triphosphate + Carbamate <=> Adenosine 5-diphosphate + H+, proton + Carbamoyl phosphate in the chloroplast. ATP:carbamate phosphotransferase (EC 6.3.5.5), encoded by LOC117912802 or lcl_NC_048434.1_prot_XP_034683411.1_1957 or lcl_NC_048436.1_prot_XP_034688002.1_1509.
- L-Ornithine + Carbamoyl phosphate <=> Orthophosphate + L-Citrulline in the chloroplast. Carbamoyl-phosphate:L-ornithine carbamoyltransferase (EC 2.1.3.3), encoded by LOC117906598.
Subsystem: MetaCyc:L-citrulline degradation

- Adenosine 5-triphosphate + Homoserine => Adenosine 5-diphosphate + H+, proton + O-Phosphohomoserine in the chloroplast. H-Ser kinase (EC 2.7.1.39), no gene assigned.
- H2O, water + O-Phosphohomoserine => Orthophosphate + L-Threonine in the chloroplast. O-phospho-L-homoserine phosphate-lyase (adding water;L-threonine-forming) (EC 4.2.3.1), encoded by LOC117913081 or LOC117925059 or lcl_NC_048434.1_prot_XP_034683879.1_824.
Subsystem: MetaCyc:L-threonine biosynthesis

- H2O, water + Phosphoenolpyruvate + Erythrose 4-phosphate <=> Orthophosphate + 3-Deoxy-D-arabino-heptulosonate-7-phosphate in the chloroplast. Phosphoenolpyruvate:D-erythrose-4-phosphate C-(1-carboxyvinyl)transferase (phosphate hydrolysing, 2-carboxy-2-oxoethyl-forming) (EC 2.5.1.54), encoded by LOC117906738 or LOC117918291 or lcl_NC_048432.1_prot_XP_034711145.1_562 or lcl_NC_048437.1_prot_XP_034690706.1_957 or lcl_NC_048448.1_prot_XP_034675796.1_663.
- 3-Deoxy-D-arabino-heptulosonate-7-phosphate => Orthophosphate + 3-Dehydroquinate in the chloroplast. 2-Dehydro-3-deoxy-D-arabino-heptonate 7-phosphate phosphate-lyase (cyclyzing) (EC 4.2.3.4), encoded by LOC117912262.
Subsystem: MetaCyc:3-dehydroquinate biosynthesis I

- alpha-D-Glucose 6-phosphate <=> D-Fructose 6-phosphate in the chloroplast. alpha-D-Glucose 6-phosphate ketol-isomerase (EC 5.3.1.9), encoded by LOC117906609 or lcl_NC_048448.1_prot_XP_034675601.1_753.
- 2 H+, proton + D-Mannose 6-phosphate => D-Fructose 6-phosphate in the chloroplast. D-mannose-6-phosphate aldose-ketose-isomerase (EC 5.3.1.8), encoded by Potri.004G099100 or Potri.017G115500. Evidence and GPR from Uniprot or BRENDA
Subsystem: MetaCyc:GDP-mannose biosynthesis

- 3-Dehydroquinate <=> H2O, water + 3-Dehydroshikimate in the chloroplast. 3-dehydroquinate hydro-lyase (EC 4.2.1.10), no gene assigned.
Subsystem: MetaCyc:gallate biosynthesis

- L-glutamic <=> H2O, water + H+, proton + (S)-1-pyrroline-5-carboxylate in the chloroplast. (spontaneous), no gene assigned.
Subsystem: MetaCyc:L-proline biosynthesis I (from L-glutamate)

- L-glutamic <=> H2O, water + H+, proton + (S)-1-pyrroline-5-carboxylate in the chloroplast. (spontaneous), no gene assigned.
- alpha-Ketoglutarate, 2-Oxoglutarate + L-Ornithine + H+, proton <=> Glutamate + L-glutamic in the chloroplast. L-ornithine:2-oxo-acid aminotransferase (EC 2.6.1.13), no gene assigned. Evidence and GPR from Uniprot or BRENDA
Subsystem: MetaCyc:L-proline biosynthesis III (from L-ornithine)

- L-glutamic <=> H2O, water + H+, proton + (S)-1-pyrroline-5-carboxylate in the chloroplast. (spontaneous), no gene assigned.
Subsystem: MetaCyc:L-proline degradation I

- O-Acetyl-L-serine + Hydrogen selenide => Acetate + H+, proton + L-Selenocysteine in the chloroplast. O3-Acetyl-L-serine acetate-lyase (adding hydrogen sulfide) (EC 2.5.1.47), encoded by LOC117914618 or LOC117919679.
- 5-Methyltetrahydropteroyltri-L-glutamate + Selenohomocysteine => Tetrahydropteroyltri-L-glutamate + L-Selenomethionine in the chloroplast. 5-methyltetrahydropteroyltri-L-glutamate:L-selenohomocysteine Se-methyltransferase (EC 2.1.1.14), encoded by LOC117916496 or lcl_NC_048436.1_prot_XP_034688454.1_690 or lcl_NC_048438.1_prot_XP_034693697.1_185 or lcl_NC_048438.1_prot_XP_034693698.1_186.
Subsystem: MetaCyc:seleno-amino acid biosynthesis (plants)

- Lycopene => gamma-carotene in the chloroplast. carotenoid beta-end group lyase (decyclizing) (EC 5.5.1.19), encoded by LOC117916237 or lcl_NC_048438.1_prot_XP_034694605.1_1884.
- gamma-carotene => beta-Carotene in the chloroplast. carotenoid beta-end group lyase (decyclizing) (EC 5.5.1.19), encoded by LOC117916237 or lcl_NC_048438.1_prot_XP_034694605.1_1884.
Subsystem: MetaCyc:beta-carotene biosynthesis

- Homocysteine + 5-Methyltetrahydropteroyltri-L-glutamate => L-Methionine + Tetrahydropteroyltri-L-glutamate in the chloroplast. 5-Methyltetrahydropteroyltri-L-glutamate:L-homocysteine S-methyltransferase (EC 2.1.1.14), encoded by LOC117916496 or lcl_NC_048436.1_prot_XP_034688454.1_690 or lcl_NC_048438.1_prot_XP_034693697.1_185 or lcl_NC_048438.1_prot_XP_034693698.1_186.
- Adenosine 5-triphosphate + Homoserine => Adenosine 5-diphosphate + H+, proton + O-Phosphohomoserine in the chloroplast. H-Ser kinase (EC 2.7.1.39), no gene assigned.
Subsystem: MetaCyc:L-methionine biosynthesis II

- H2O, water + Adenosylhomocysteine => Homocysteine + Adenosine in the chloroplast. S-adenosyl-L-homocysteine hydrolase (EC 3.13.2.1), encoded by Potri.001G320500 or Potri.017G059400. Evidence and GPR from Uniprot or BRENDA
- Homocysteine + 5-Methyltetrahydropteroyltri-L-glutamate => L-Methionine + Tetrahydropteroyltri-L-glutamate in the chloroplast. 5-Methyltetrahydropteroyltri-L-glutamate:L-homocysteine S-methyltransferase (EC 2.1.1.14), encoded by LOC117916496 or lcl_NC_048436.1_prot_XP_034688454.1_690 or lcl_NC_048438.1_prot_XP_034693697.1_185 or lcl_NC_048438.1_prot_XP_034693698.1_186.
Subsystem: MetaCyc:S-adenosyl-L-methionine salvage II

- O2, oxygen + 2 H+, proton + 2 Reduced ferredoxin + Zeaxanthin => H2O, water + 2 Oxidized ferredoxin + Antheraxanthin in the chloroplast. zeaxanthin,NADH:oxygen oxidoreductase (EC 1.14.15.21), encoded by LOC117918878.
- O2, oxygen + 2 H+, proton + 2 Reduced ferredoxin + Antheraxanthin => H2O, water + 2 Oxidized ferredoxin + Violaxanthin in the chloroplast. zeaxanthin,NADH:oxygen oxidoreductase (EC 1.14.15.21), encoded by LOC117918878.
Subsystem: MetaCyc:violaxanthin, antheraxanthin and zeaxanthin interconversion

- Violaxanthin <=> neoxanthin in the chloroplast. violaxanthin-neoxanthin isomerase (epoxide-opening) (EC 5.3.99.9), no gene assigned.
- neoxanthin <=> 9'-cis-Neoxanthin in the chloroplast. rxn04758 (EC 1.14.15.24), encoded by lcl_NC_048432.1_prot_XP_034703355.1_1423 or lcl_NC_048446.1_prot_XP_034710058.1_1072.
Subsystem: MetaCyc:neoxanthin biosynthesis

- O2, oxygen + 9'-cis-Neoxanthin <=> Xanthoxin + C25-Allenic-apo-aldehyde in the chloroplast. 9'-cis-Neoxanthin:9-cis-epoxycarotenoid dioxygenase (EC 1.13.11.51), encoded by LOC117928669.
Subsystem: MetaCyc:abscisic acid biosynthesis

- O2, oxygen + 2 H+, proton + 2 Reduced ferredoxin + beta-Carotene => H2O, water + 2 Oxidized ferredoxin + beta-Cryptoxanthin in the chloroplast. beta-carotene,reduced ferredoxin [iron-sulfur] cluster:oxygen 3-oxidoreductase (EC 1.14.15.24), encoded by lcl_NC_048432.1_prot_XP_034703355.1_1423 or lcl_NC_048446.1_prot_XP_034710058.1_1072.
- O2, oxygen + 2 H+, proton + 2 Reduced ferredoxin + beta-Cryptoxanthin => H2O, water + 2 Oxidized ferredoxin + Zeaxanthin in the chloroplast. beta-cryptoxanthin,reduced ferredoxin [iron-sulfur] cluster:oxygen 3-oxidoreductase (EC 1.14.15.24), encoded by lcl_NC_048432.1_prot_XP_034703355.1_1423 or lcl_NC_048446.1_prot_XP_034710058.1_1072.
Subsystem: MetaCyc:zeaxanthin biosynthesis

- beta-D-glucose 6-phosphate <=> Glucose 1-phosphate in the chloroplast. Phosphoglucomutase (EC 5.4.2.2), encoded by LOC117933642 or lcl_NC_048431.1_prot_XP_034686946.1_780 or lcl_NC_048446.1_prot_XP_034711006.1_745.
- 2 H+, proton + Glucose 1-phosphate <=> D-Glucose 6-phosphate in the chloroplast. alpha-D-glucose 1,6-phosphomutase (EC 5.4.2.2), encoded by LOC117933642 or lcl_NC_048446.1_prot_XP_034711006.1_745.
Subsystem: MetaCyc:UDP-alpha-D-glucose biosynthesis

- Hydrogen peroxide + 2 Ascorbate => 2 H2O, water + 2 Monodehydroascorbate in the chloroplast. L-ascorbate peroxidase (EC 1.11.1.11), encoded by LOC117906785.
Subsystem: MetaCyc:ascorbate glutathione cycle

- H+, proton + Bicarbonate <=> H2O, water + CO2, carbon dioxide in the chloroplast. carbonate hydro-lyase (carbon-dioxide-forming) (EC 4.2.1.1), encoded by LOC117911901.
Subsystem: MetaCyc:CO2 fixation into oxaloacetate (anaplerotic)

- H+, proton + Bicarbonate <=> H2O, water + CO2, carbon dioxide in the chloroplast. carbonate hydro-lyase (carbon-dioxide-forming) (EC 4.2.1.1), encoded by LOC117911901.
- H+, proton + Bicarbonate + Cyanate => CO2, carbon dioxide + Carbamate in the chloroplast. carbamate hydro-lyase; (EC 4.2.1.104), encoded by Potri.010G068200. Evidence and GPR from Uniprot or BRENDA
Subsystem: MetaCyc:cyanate degradation

- Adenosine 5-triphosphate + Sulfate + H+, proton => Diphosphate, Pyrophosphate + Adenosine 5-phosphosulfate in the chloroplast. ATP sulfurylase (EC 2.7.7.4), encoded by LOC117914813 or lcl_NC_048435.1_prot_XP_034686189.1_832.
- Adenosine 5-triphosphate + 3 H+, proton + Adenosine 5-phosphosulfate => Adenosine 5-diphosphate + 3'-Phosphoadenylyl sulfate in the chloroplast. ATP:adenylylsulfate 3'-phosphotransferase (EC 2.7.1.25), encoded by LOC117919431. Imported from aragem model, gpr from Uniprot
Subsystem: MetaCyc:sulfate activation for sulfonation

- H2O, water + 2 Adenosine 5-triphosphate + Glutamine + Bicarbonate => 2 Adenosine 5-diphosphate + Orthophosphate + Glutamate + 2 H+, proton + Carbamoyl phosphate in the chloroplast. CBP synthase (EC 6.3.5.5), encoded by lcl_NC_048436.1_prot_XP_034688002.1_1509 and lcl_NC_048434.1_prot_XP_034683411.1_1957.
Subsystem: UMP synthesis

- Adenosine 5-triphosphate + Ammonia + Glutamate => Adenosine 5-diphosphate + Orthophosphate + Glutamine + H+, proton in the chloroplast. Gln synthetase (EC 6.3.1.2), encoded by LOC117914773 or LOC117917670 or lcl_NC_048431.1_prot_XP_034691755.1_347 or lcl_NC_048435.1_prot_XP_034686127.1_585 or lcl_NC_048437.1_prot_XP_034689910.1_2665 or lcl_NC_048444.1_prot_XP_034707480.1_1403 or lcl_NC_048447.1_prot_XP_034673482.1_1590.
Subsystem: MetaCyc:L-glutamine biosynthesis I

- Adenosine 5-triphosphate + Ammonia + Glutamate => Adenosine 5-diphosphate + Orthophosphate + Glutamine + H+, proton in the chloroplast. Gln synthetase (EC 6.3.1.2), encoded by LOC117914773 or LOC117917670 or lcl_NC_048431.1_prot_XP_034691755.1_347 or lcl_NC_048435.1_prot_XP_034686127.1_585 or lcl_NC_048437.1_prot_XP_034689910.1_2665 or lcl_NC_048444.1_prot_XP_034707480.1_1403 or lcl_NC_048447.1_prot_XP_034673482.1_1590.
Subsystem: glutamine synthesis

- Nicotinamide adenine dinucleotide - reduced + CO2, carbon dioxide <=> Nicotinamide adenine dinucleotide + Formate in the chloroplast. For dehydrogenase (EC 1.2.1.2), encoded by lcl_NC_048444.1_prot_XP_034707547.1_405.
- Adenosine 5-triphosphate + Formate + 5,6,7,8-Tetrahydrofolate => Adenosine 5-diphosphate + Orthophosphate + 10-Formyltetrahydrofolate in the chloroplast. For-THF ligase (EC 6.3.4.3), encoded by lcl_NC_048436.1_prot_XP_034688405.1_1904.
Subsystem: THF recycling

- 8 H+, proton + Nitrite + 6 Reduced ferredoxin => 2 H2O, water + Ammonia + 6 Oxidized ferredoxin in the chloroplast. Fd-NO2 reductase (EC 1.7.7.1), encoded by LOC117911472 or lcl_NC_048433.1_prot_XP_034681758.1_869.
Subsystem: MetaCyc:nitrate reduction II (assimilatory)

- 8 H+, proton + Nitrite + 6 Reduced ferredoxin => 2 H2O, water + Ammonia + 6 Oxidized ferredoxin in the chloroplast. Fd-NO2 reductase (EC 1.7.7.1), encoded by LOC117911472 or lcl_NC_048433.1_prot_XP_034681758.1_869.
Subsystem: nitrate assimilation

- H2O, water + Diphosphate, Pyrophosphate => 2 Orthophosphate + H+, proton in the chloroplast. inorganic PPiase (EC 3.6.1.1), encoded by lcl_NC_048433.1_prot_XP_034681590.1_1196.
Subsystem: pyrophosphate recycling

- Dihydroxyacetone phosphate + iminoaspartate => 2 H2O, water + Orthophosphate + H+, proton + quinolinate in the chloroplast. Quinolinate synthase (EC 2.5.1.72), no gene assigned.
- 2 H+, proton + 5-Phosphoribosyl 1-pyrophosphate + quinolinate => CO2, carbon dioxide + Diphosphate, Pyrophosphate + Nicotinic acid ribonucleotide in the chloroplast. quinolinic acid phosphoribosyltransferase (EC 2.4.2.19), encoded by lcl_NC_048431.1_prot_XP_034699719.1_713 or lcl_NC_048431.1_prot_XP_034699728.1_714 or lcl_NC_048431.1_prot_XP_034699736.1_715.
Subsystem: NAD synthesis

- Adenosine 5-triphosphate + D-Ribose 5-phosphate => Adenosine 5-monophosphate + H+, proton + 5-Phosphoribosyl 1-pyrophosphate in the chloroplast. R5P diphosphokinase (EC 2.7.6.1), encoded by LOC117932453 or lcl_NC_048431.1_prot_XP_034703573.1_1071 or lcl_NC_048445.1_prot_XP_034709600.1_1159.
Subsystem: PRPP synthesis

- Adenosine 5-triphosphate + D-Ribose => Adenosine 5-diphosphate + H+, proton + D-Ribose 5-phosphate in the chloroplast. Ribokinase (EC 2.7.1.15), encoded by lcl_NC_048449.1_prot_XP_034679614.1_27.
Subsystem: ADN salvage

- (R)-N6-lipoyl-L-lysyl-[protein] + 2-(alpha-Hydroxyethyl)thiamine diphosphate => ThPP, Thiamine pyrophosphate + (R)-N6-(S8-acetyldihydrolipoyl)-L-lysine residue in the chloroplast. Pyr dehydrogenase (EC 1.2.4.1), encoded by LOC117913390 or LOC117925665 or LOC117932378 or lcl_NC_048434.1_prot_XP_034684245.1_1215 or lcl_NC_048441.1_prot_XP_034700621.1_294 or lcl_NC_048445.1_prot_XP_034709506.1_544.
- Coenzyme A + (R)-N6-(S8-acetyldihydrolipoyl)-L-lysine residue <=> [FA0705] CoA 2:0 [Acetyl coenzyme A] + (R)-N6-dihydrolipoyl-L-lysyl-(protein) in the chloroplast. DHL acetyltransferase (EC 2.3.1.12), encoded by lcl_NC_048448.1_prot_XP_034677280.1_2240.
Subsystem: pyruvate decarboxylation

- UDP-Glucose <=> UDP-alpha-D-galactose in the chloroplast. UDPG epimerase (EC 5.1.3.2), no gene assigned.
Subsystem: MetaCyc:UDP-alpha-D-galactose biosynthesis

- UDP-Glucose <=> UDP-alpha-D-galactose in the chloroplast. UDPG epimerase (EC 5.1.3.2), no gene assigned.
Subsystem: UDP-galactose synthesis

- sn-Glycerol 3-phosphate [chloroplast] + [FA0706] 16:0-acp [Hexadecanoyl-[acyl-carrier-protein]] [chloroplast] => holo-[acyl-carrier-protein] [chloroplast] + [GP1005] LPA(16:0/0:0) [chloroplastMembrane]. glycerol 3-phosphate acyltransferase (EC 2.3.1.15), encoded by LOC117929257. PMID 16774646.
- sn-Glycerol 3-phosphate [chloroplast] + [FA0706] 18:1(9Z)-acp [Oleoyl-(acyl-carrier-protein)] [chloroplast] => holo-[acyl-carrier-protein] [chloroplast] + [GP1005] LPA(18:1(9Z)/0:0), prokaryotic [chloroplastMembrane]. glycerol 3-phosphate acyltransferase (EC 2.3.1.15), encoded by LOC117929257. PMID 16774646.
Subsystem: lysophosphatidic acid synthesis, chloroplast

- [FA0706] 16:0-acp [Hexadecanoyl-[acyl-carrier-protein]] [chloroplast] + [GP1005] LPA(16:0/0:0) [chloroplastMembrane] => holo-[acyl-carrier-protein] [chloroplast] + [GP1001] PA(16:0/16:0) [chloroplastMembrane]. 1-acyl-sn-glycerol-3-phosphate acyltransferase (EC 2.3.1.n4), no gene assigned. PMID 15169931.
- [FA0706] 16:0-acp [Hexadecanoyl-[acyl-carrier-protein]] [chloroplast] + [GP1005] LPA(18:1(9Z)/0:0), prokaryotic [chloroplastMembrane] => holo-[acyl-carrier-protein] [chloroplast] + [GP1001] PA(18:1(9Z)/16:0), prokaryotic [chloroplastMembrane]. 1-acyl-sn-glycerol-3-phosphate acyltransferase (EC 2.3.1.n4), no gene assigned. PMID 15169931.
Subsystem: phosphatidic acid synthesis, chloroplast